One subsystem of 1196184.3 (emmamglass/PATHGENN), a genome-scale metabolic model of Listeria monocytogenes serotype 1/2a str. 08-6997: 31 reactions and 68 genes.
The model file names no subsystems; reactions are grouped by the subsystem or pathway that their identifiers have in BiGG, VMH, KEGG or MetaCyc, so a group may be only a fragment of its pathway.
Gene identifiers with a prefix, such as llm:llmg_0627, appear to be sequence matches in KEGG and can belong to other species.

1. Acetyl-Coa Synthetase, EC 6.2.1.1
   ATP + CoA + Acetate => Acetyl-CoA + PPi + AMP + H+  (cytosol)
   Genes: llm:llmg_0627 or lmn:LM5578_0140

2. DIHYDLIPACETRANS-RXN, EC 2.3.1.12
   Dihydrolipoamide + Acetyl-CoA <=> S-Acetyldihydrolipoamide + CoA  (cytosol)
   Genes: lmn:LM5578_1137

3. 2-(alpha-Hydroxyethyl)thiamine diphosphate:lipoamide, EC 1.2.4.1
   Lipoamide + 2-Hydroxyethyl-ThPP <=> TPP + S-Acetyldihydrolipoamide  (cytosol)
   Genes: lmo:lmo1053 or lmo:lmo1052

4. pyruvate dehydrogenase E1 component alpha subunit, EC 1.2.4.1, 2.2.1.6, 4.1.1.1
   Pyruvate + TPP + H+ => 2-Hydroxyethyl-ThPP + CO2  (cytosol)
   Genes: lmo:lmo1053 or lmo:lmo1052 or lmn:LM5578_2185 or lmn:LM5578_2208 or lmo:lmo1985

5. pyruvate synthase, EC 1.2.7.-, 1.2.7.1
   CoA + Pyruvate + 2 Oxidizedferredoxin <=> CO2 + Acetyl-CoA + H+ + 2 Reducedferredoxin  (cytosol)
   Genes: lmo:lmo0829

6. Aldose 1-epimerase, EC 5.1.3.3
   D-Glucose <=> beta-D-Glucose  (cytosol)
   Genes: lmn:LM5578_2671 or synp:Syn7502_02178

7. Glucokinase, EC 2.7.1.1, 2.7.1.2
   ATP + beta-D-Glucose <=> ADP + H+ + beta-D-Glucose 6-phosphate  (cytosol)
   Genes: lch:Lcho_3330 or aqt:FN924_15425 or fmo:C4N19_01680 or gym:GYMC10_4090 or miu:ABE85_02535 or lmo:lmo1339 or rdp:RD2015_3675 or bce:BC0441 or myl:C3E77_01360 or cbe:Cbei_4565 or masw:AM586_23275 or lmot:LMOSLCC2540_0038 or bgl:bglu_1g08040

8. Salicin 6-phosphate glucohydrolase, EC 3.2.1.86
   Salicin-6P + H2O <=> Saligenin + beta-D-Glucose 6-phosphate  (cytosol)
   Genes: lmn:LM5578_0097 or sof:NCTC11214_02786 or lmn:LM5578_0087 or lmn:LM5578_0316 or lmn:LM5578_0549 or lmn:LM5578_0357 or lmn:LM5578_0998 or lmo:lmo0739 or lmoe:BN418_0341 or lmo:lmo0018 or lmn:LM5578_0564 or lmn:LM5578_0305 or lmo:lmo0574

9. Arbutin 6-phosphate glucohydrolase, EC 3.2.1.86
   Arbutin-6P + H2O <=> Quinol + beta-D-Glucose 6-phosphate  (cytosol)
   Genes: lmn:LM5578_0097 or sof:NCTC11214_02786 or lmn:LM5578_0087 or lmn:LM5578_0316 or lmn:LM5578_0549 or lmn:LM5578_0357 or lmn:LM5578_0998 or lmo:lmo0739 or lmoe:BN418_0341 or lmo:lmo0018 or lmn:LM5578_0564 or lmn:LM5578_0305 or lmo:lmo0574

10. Glucose-6-Phosphate Isomerase, EC 5.1.3.15, 5.3.1.9
   D-glucose-6-phosphate <=> beta-D-Glucose 6-phosphate  (cytosol)
   Genes: lmo:lmo2367 or erd:G7062_03030

11. Glucose-6-Phosphate Isomerase, EC 5.3.1.9
   beta-D-Glucose 6-phosphate <=> D-fructose-6-phosphate  (cytosol)
   Genes: lmo:lmo2367 or erd:G7062_03030

12. Itp:Oxaloacetate Carboxy-Lyase (Adding Itp; Phosphoenolpyruvate-Forming), EC 4.1.1.32
   Oxaloacetate + ITP => Phosphoenolpyruvate + IDP + CO2  (cytosol)
   Genes: tbm:BK010_04020

13. Gtp:Oxaloacetate Carboxy-Lyase (Adding Gtp;Phosphoenolpyruvate-Forming), EC 4.1.1.32
   Oxaloacetate + GTP <=> CO2 + GDP + Phosphoenolpyruvate  (cytosol)
   Genes: tbm:BK010_04020

14. 14-3-2-protein, EC 4.2.1.11
   2-Phospho-D-glycerate <=> H2O + Phosphoenolpyruvate  (cytosol)
   Genes: lmo:lmo2455

15. ATP:pyruvate 2-O-phosphotransferase, EC 2.7.1.40
   ADP + Phosphoenolpyruvate + H+ <=> ATP + Pyruvate  (cytosol)
   Genes: lmo:lmo1570

16. (S)-Lactate:NAD+ oxidoreductase, EC 1.1.1.27
   L-Lactate + NAD <=> NADH + Pyruvate + H+  (cytosol)
   Genes: lmo:lmo0210 or lmn:LM5578_1814 or tvu:AB849_006125 or lmo:lmo1534

17. 2-Phospho-D-glycerate 2,3-phosphomutase, EC 5.4.2.1, 5.4.2.11, 5.4.2.12
   3-Phosphoglycerate <=> 2-Phospho-D-glycerate  (cytosol)
   Genes: lmn:LM5578_2651 or strs:SSAL8618_05235 or lmn:LM5578_2408

18. 3-PGK, EC 2.7.2.3
   ATP + 3-Phosphoglycerate <=> ADP + 1,3-Bisphospho-D-glycerate  (cytosol)
   Genes: dsd:GD606_04755 or lmo:lmo2458

19. 3-phosphoglyceraldehyde dehydrogenase, EC 1.2.1.12, 1.2.1.59
   NAD + Phosphate + Glyceraldehyde3-phosphate <=> NADH + H+ + 1,3-Bisphospho-D-glycerate  (cytosol)
   Genes: lmn:LM5578_2654 or xyk:GT347_12830

20. Protein-N(pai)-phosphohistidine:sugar N(pai)-phosphotransferase, EC 2.7.1.69
   Protein N-pros-phosphohistidine + ALPHA-D-GLUCOSE <=> 6-O-phosphonato-alpha-D-glucopyranose + Protein histidine  (cytosol)
   Genes: lmn:LM5578_1099

21. Protein-N(pai)-phosphohistidine:sugar N(pai)-phosphotransferase, EC 2.7.1.69
   Salicin + Protein N-pros-phosphohistidine <=> Salicin-6P + Protein histidine  (cytosol)
   Genes: lmn:LM5578_1099

22. Protein-N(pai)-phosphohistidine:sugar N(pai)-phosphotransferase, EC 2.7.1.69
   Ursin + Protein N-pros-phosphohistidine <=> Arbutin-6P + Protein histidine  (cytosol)
   Genes: lmn:LM5578_1099

23. ATP:alpha-D-glucose 6-phosphotransferase, EC 2.7.1.1, 2.7.1.2
   ATP + ALPHA-D-GLUCOSE <=> ADP + H+ + 6-O-phosphonato-alpha-D-glucopyranose  (cytosol)
   Genes: lch:Lcho_3330 or aqt:FN924_15425 or fmo:C4N19_01680 or gym:GYMC10_4090 or miu:ABE85_02535 or lmo:lmo1339 or rdp:RD2015_3675 or bce:BC0441 or myl:C3E77_01360 or cbe:Cbei_4565 or masw:AM586_23275 or lmot:LMOSLCC2540_0038 or bgl:bglu_1g08040

24. RXN-6182, EC 5.3.1.9
   6-O-phosphonato-alpha-D-glucopyranose <=> 6-O-phosphonato-beta-D-fructofuranose  (cytosol)
   Genes: lmo:lmo2367 or erd:G7062_03030

25. D-fructose 1,6-diphosphatase, EC 3.1.3.11
   H2O + 1,6-di-O-phosphonato-beta-D-fructofuranose <=> Phosphate + 6-O-phosphonato-beta-D-fructofuranose  (cytosol)
   Genes: lmo:lmo0830

26. 6-phosphofructokinase, EC 2.7.1.11
   ATP + 6-O-phosphonato-beta-D-fructofuranose <=> ADP + H+ + 1,6-di-O-phosphonato-beta-D-fructofuranose  (cytosol)
   Genes: lmo:lmo1571

27. 1,6-Diphosphofructose aldolase, EC 4.1.2.13
   1,6-di-O-phosphonato-beta-D-fructofuranose <=> Glycerone-phosphate + Glyceraldehyde3-phosphate  (cytosol)
   Genes: lmn:LM5578_0394 or lmo:lmo2134 or lmo:lmo2133

28. Triosephosphate Isomerase, EC 5.3.1.1
   Glyceraldehyde3-phosphate <=> Glycerone-phosphate  (cytosol)
   Genes: lmn:LM5578_0381 or lmn:LM5578_2652

29. ALCOHOL-DEHYDROG-RXN, EC 1.1.1.1, 1.1.1.71
   Ethanol + NAD <=> NADH + H+ + Acetaldehyde  (cytosol)
   Genes: reh:H16_B1699 or btw:BF38_4662 or lmo:lmo1634

30. Phosphoglucomutase, EC 5.4.2.2, 5.4.2.5
   Glucose-1-phosphate <=> D-glucose-6-phosphate  (cytosol)
   Genes: lmn:LM5578_2670 or salx:SALLE_v1c03860

31. Enzyme N6-(Dihydrolipoyl)Lysine:Nad+ Oxidoreductase; Dihydrolipoyl Dehydrogenase, EC 1.8.1.4
   Dihydrolipoamide-E + NAD <=> Enzyme N6-(lipoyl)lysine + NADH + H+  (cytosol)
   Genes: lmo:lmo1055 or lmn:LM5578_1511

Subsystem: Glycolysis / Gluconeogenesis